Path2Models BMID000000140741: Nitrogen metabolism
Organism: Dehalococcoides sp. (strain CBDB1)
7 reactions and 7 genes.
The model assigns no subsystems; reactions are grouped by the KEGG pathway of their KEGG reaction, so a group may be only a fragment of its pathway. Arrows are two-way because the pipeline did not curate directions.

- H(+) + L-glutamine zwitterion + ADP + phosphate <-> NH4(+) + ATP + L-glutamate in the intracellular. L-Glutamate:ammonia ligase (ADP-forming) (EC 6.3.1.2), encoded by cbdb_A1050 or cbdb_A1568 or MetaCyc_GJXW_1361_MONOMER or MetaCyc_GJXW_911_MONOMER. KEGG R00253.
- H(+) + 2-oxoglutarate + L-glutamine zwitterion + NADPH <-> NADP(+) + 2 L-glutamate in the intracellular. L-Glutamate:NADP+ oxidoreductase (transaminating) (EC 1.4.1.13), encoded by cbdb_A46 or MetaCyc_GJXW_916_MONOMER or MetaCyc_GJXW_37_MONOMER. KEGG R00114.
- H(+) + NADH(2-) + 2-oxoglutarate + L-glutamine zwitterion <-> NAD(+) + 2 L-glutamate in the intracellular. L-glutamate:NAD+ oxidoreductase (transaminating) (EC 1.4.1.14), encoded by cbdb_A46 or MetaCyc_GJXW_916_MONOMER. KEGG R00093.
- H2O + NAD(+) + L-glutamate <-> H(+) + NADH(2-) + NH4(+) + 2-oxoglutarate in the intracellular. L-glutamate:NAD+ oxidoreductase (deaminating) (EC 1.4.1.2, 1.4.1.3, 1.4.1.4), encoded by cbdb_A46. KEGG R00243.
- H2O + NADP(+) + L-glutamate <-> H(+) + NH4(+) + 2-oxoglutarate + NADPH in the intracellular. L-Glutamate:NADP+ oxidoreductase (deaminating) (EC 1.4.1.13, 1.4.1.2, 1.4.1.3, 1.4.1.4), encoded by cbdb_A46 or MetaCyc_GJXW_916_MONOMER or MetaCyc_GJXW_37_MONOMER. KEGG R00248.
- 2 H(+) + 2 reduced ferredoxin + 2-oxoglutarate + L-glutamine zwitterion <-> 2 oxidized ferredoxin + 2 L-glutamate in the intracellular. L-glutamate:ferredoxin oxidoreductase (transaminating) (EC 1.4.7.1), encoded by MetaCyc_GJXW_916_MONOMER. KEGG R00021.
- H(+) + bicarbonate <-> CO(2) + H2O in the intracellular. carbonate hydro-lyase (carbon-dioxide-forming) (EC 1.6.5.4, 4.2.1.1), no gene assigned. KEGG R00132, R10092.